One subsystem of Latilactobacillus_curvatus_ELA204096_testmultiplegenomes (TheMEMOLab/SalmonMicrobialGenomeAtlas_SMGA), a genome-scale metabolic model of Latilactobacillus curvatus: 4 reactions and 4 genes.

1. GTP diphosphokinase, EC 2.7.6.5
   ATP + GTP => AMP + Guanosine 3-diphosphate 5-triphosphate + H+  (cytosol)
   Genes: Latilactobacillus_curvatus_ELA204096__testmultiplegenomes.RAST.CDS.1551 or Latilactobacillus_curvatus_ELA204096__testmultiplegenomes.RAST.CDS.97

2. Riboflavin Kinase, EC 2.7.1.26
   ATP + Riboflavin => ADP + FMN + H+  (cytosol)
   Genes: Latilactobacillus_curvatus_ELA204096__testmultiplegenomes.RAST.CDS.1835

3. FMN Adenylyltransferase, EC 2.7.7.2
   ATP + FMN + H+ => FAD + Diphosphate  (cytosol)
   Genes: Latilactobacillus_curvatus_ELA204096__testmultiplegenomes.RAST.CDS.1835

4. FMN reductase, EC 1.5.1.-, 1.5.1.38, 1.5.1.39
   FMN + H+ + NADPH => Reduced FMN + NADP+  (cytosol)
   Genes: Latilactobacillus_curvatus_ELA204096__testmultiplegenomes.RAST.CDS.791

Subsystem: Vitamin B2 metabolism